A KEGG organism pathway
Organism: Pseudoliparis swirei (Mariana hadal snailfish) (Eukaryotes > Animals > Fishes > other Teleostei)
The steps and any description are KEGG's general ones. This genome's genes are matched to them by orthology.

## Reaction sequence 1
1. ADP => dADP. dADP + Thioredoxin disulfide + H2O <=> Thioredoxin + ADP (R02017, EC 1.17.4.1). Catalysed by ribonucleoside-diphosphate reductase subunit M1: 130188910, 130210557; ribonucleoside-diphosphate reductase subunit M2: 130211720.
2. dADP <=> dATP. ATP + dADP <=> ADP + dATP (R01137, EC 2.7.4.6). Catalysed by nucleoside-diphosphate kinase: 130188157, nme3 (130188216), nme4 (130189070), nme7 (130194381), nme6 (130202139), 130203150; adenylate/nucleoside-diphosphate kinase: ak9 (130202598).
3. New starting compound: GDP => dGDP. dGDP + Thioredoxin disulfide + H2O <=> GDP + Thioredoxin (R02019, EC 1.17.4.1). Catalysed by ribonucleoside-diphosphate reductase subunit M1: 130188910, 130210557; ribonucleoside-diphosphate reductase subunit M2: 130211720.
4. dGDP <=> dGTP. ATP + dGDP <=> ADP + dGTP (R01857, EC 2.7.4.6). Catalysed by nucleoside-diphosphate kinase: 130188157, nme3, nme4, nme7, nme6, 130203150; adenylate/nucleoside-diphosphate kinase: ak9.
5. New starting compound: CDP => dCDP. dCDP + Thioredoxin disulfide + H2O <=> Thioredoxin + CDP (R02024, EC 1.17.4.1). Catalysed by ribonucleoside-diphosphate reductase subunit M1: 130188910, 130210557; ribonucleoside-diphosphate reductase subunit M2: 130211720.
6. dCDP <=> dCTP. ATP + dCDP <=> ADP + dCTP (R02326, EC 2.7.4.6). Catalysed by nucleoside-diphosphate kinase: 130188157, nme3, nme4, nme7, nme6, 130203150; adenylate/nucleoside-diphosphate kinase: ak9.
7. New starting compound: UDP <=> dUDP. dUDP + Thioredoxin disulfide + H2O <=> Thioredoxin + UDP (R02018, EC 1.17.4.1). Catalysed by ribonucleoside-diphosphate reductase subunit M1: 130188910, 130210557; ribonucleoside-diphosphate reductase subunit M2: 130211720.
8. dUDP <=> dUTP. ATP + dUDP <=> ADP + dUTP (R02331, EC 2.7.4.6). Catalysed by nucleoside-diphosphate kinase: 130188157, nme3, nme4, nme7, nme6, 130203150; adenylate/nucleoside-diphosphate kinase: ak9.

## Reaction sequence 2
1. AMP => IMP. AMP + H2O <=> IMP + Ammonia (R00181, EC 3.5.4.6). Catalysed by AMP deaminase: ampd3a (130193211), ampd3b (130195976), ampd1 (130200000), ampd2b (130200168), 130207891.
2. IMP => Inosine. IMP + H2O <=> Inosine + Orthophosphate (R01126, EC 3.1.3.5). Catalysed by 5'-nucleotidase: nt5c2b (130189680), 130194640, nt5c1aa (130196721), 130202002, 130202486, 130203655, nt5c2l1 (130205440), 130206977; 5'-nucleotidase: nt5e (130202162).
3. From the substrate of step 1: AMP => Adenosine. AMP + H2O <=> Adenosine + Orthophosphate (R00183, EC 3.1.3.5). Catalysed by 5'-nucleotidase: nt5c2b, 130194640, nt5c1aa, 130202002, 130202486, 130203655, nt5c2l1, 130206977; 5'-nucleotidase: nt5e.
4. Adenosine => Inosine. Adenosine + H2O <=> Inosine + Ammonia (R01560, EC 3.5.4.4). Catalysed by adenosine deaminase: ada (130199934); purine-nucleoside/S-methyl-5'-thioadenosine phosphorylase / adenosine deaminase: lacc1 (130208358); adenosine deaminase CECR1: ada2a (130195775), ada2b (130200635).
5. Inosine <=> Hypoxanthine. Inosine + Orthophosphate <=> Hypoxanthine + alpha-D-Ribose 1-phosphate (R01863, EC 2.4.2.1). Catalysed by purine-nucleoside phosphorylase: pnp5b (130190961), pnp6 (130195346), pnp4a (130208175), pnp5a (130212113), pnp4b (130213090); purine-nucleoside/S-methyl-5'-thioadenosine phosphorylase / adenosine deaminase: lacc1.
6. Hypoxanthine => Xanthine. Hypoxanthine + NAD+ + H2O <=> Xanthine + NADH + H+ (R01768, EC 1.17.1.4). Catalysed by xanthine dehydrogenase/oxidase: xdh (130204476). Alternatively: Hypoxanthine + Oxygen + H2O <=> Xanthine + Hydrogen peroxide (R01769, EC 1.17.3.2). Catalysed by xanthine dehydrogenase/oxidase: xdh.
7. Xanthine => Urate. Xanthine + NAD+ + H2O <=> Urate + NADH + H+ (R02103, EC 1.17.1.4). Catalysed by xanthine dehydrogenase/oxidase: xdh. Alternatively: Xanthine + H2O + Oxygen <=> Urate + Hydrogen peroxide (R02107, EC 1.17.3.2). Catalysed by xanthine dehydrogenase/oxidase: xdh.

## Reaction sequence 3
1. UDP <=> dUDP. Reaction R02018 (130188910, 130210557, 130211720), as in step 7 of reaction sequence 1.
2. dUDP <=> dUTP. Reaction R02331 (130188157, nme3, nme4, nme7, nme6, 130203150, ak9), as in step 8 of reaction sequence 1.
3. dUTP => dUMP. dUTP + H2O <=> dUMP + Diphosphate (R02100, EC 3.6.1.23). Catalysed by dUTP diphosphatase: dut (130192676).
4. dUMP => dTMP. dUMP + 5,10-Methylenetetrahydrofolate <=> Dihydrofolate + dTMP (R02101, EC 2.1.1.45). Catalysed by thymidylate synthase: tyms (130206003).
5. dTMP => dTDP. ATP + dTMP <=> ADP + dTDP (R02094, EC 2.7.4.9). Catalysed by dTMP kinase: dtymk (130194268).
6. dTDP <=> dTTP. ATP + dTDP <=> ADP + dTTP (R02093, EC 2.7.4.6). Catalysed by nucleoside-diphosphate kinase: 130188157, nme3, nme4, nme7, nme6, 130203150; adenylate/nucleoside-diphosphate kinase: ak9.

## Reaction sequence 4
1. IMP => N6-(1,2-Dicarboxyethyl)-AMP. GTP + IMP + L-Aspartate <=> GDP + Orthophosphate + N6-(1,2-Dicarboxyethyl)-AMP (R01135, EC 6.3.4.4). Catalysed by adenylosuccinate synthase: adss2l (130191786), adss1 (130201328), adss2 (130207233).
2. N6-(1,2-Dicarboxyethyl)-AMP => AMP. N6-(1,2-Dicarboxyethyl)-AMP <=> Fumarate + AMP (R01083, EC 4.3.2.2). Catalysed by adenylosuccinate lyase: adsl (130188964).
3. AMP <=> ADP. ATP + AMP <=> 2 ADP (R00127, EC 2.7.4.3). Catalysed by adenylate kinase: ak4 (130193922), ak2 (130196694), 130196777, ak8 (130196779), ak5 (130198045), ak7a (130202278), ak1 (130205797); adenylate kinase: ak6 (130196720); adenylate/nucleoside-diphosphate kinase: ak9. Alternatively: Nucleoside triphosphate + AMP <=> NDP + ADP (R00333, EC 2.7.4.10). Catalysed by nucleoside-triphosphate--adenylate kinase: ak3 (130205569).
4. ADP <=> ATP. ATP + NDP <=> ADP + Nucleoside triphosphate (R00331, EC 2.7.4.6). Catalysed by nucleoside-diphosphate kinase: 130188157, nme3, nme4, nme7, nme6, 130203150; adenylate/nucleoside-diphosphate kinase: ak9.

## Reaction sequence 5
1. IMP => Xanthosine 5'-phosphate. IMP + NAD+ + H2O <=> Xanthosine 5'-phosphate + NADH + H+ (R01130, EC 1.1.1.205). Catalysed by IMP dehydrogenase: impdh1a (130195824), impdh2 (130198980), impdh1b (130200769).
2. Xanthosine 5'-phosphate => GMP. ATP + Xanthosine 5'-phosphate + Ammonia <=> AMP + Diphosphate + GMP (R01230, EC 6.3.5.2). Catalysed by GMP synthase (glutamine-hydrolysing): gmps (130210865). Alternatively: ATP + Xanthosine 5'-phosphate + L-Glutamine + H2O <=> AMP + Diphosphate + GMP + L-Glutamate (R01231, EC 6.3.5.2). Catalysed by GMP synthase (glutamine-hydrolysing): gmps.
3. GMP <=> GDP. ATP + GMP <=> ADP + GDP (R00332, EC 2.7.4.8). Catalysed by guanylate kinase: guk1a (130197762).
4. GDP <=> GTP. ATP + GDP <=> ADP + GTP (R00330, EC 2.7.4.6). Catalysed by nucleoside-diphosphate kinase: 130188157, nme3, nme4, nme7, nme6, 130203150; adenylate/nucleoside-diphosphate kinase: ak9.

## Reaction sequence 6
1. UMP <=> UDP. ATP + UMP <=> ADP + UDP (R00158, EC 2.7.4.14). Catalysed by UMP-CMP kinase: cmpk1 (130198461); UMP-CMP kinase 2, mitochondrial: cmpk2 (130201934).
2. UDP <=> UTP. ATP + UDP <=> ADP + UTP (R00156, EC 2.7.4.6). Catalysed by nucleoside-diphosphate kinase: 130188157, nme3, nme4, nme7, nme6, 130203150; adenylate/nucleoside-diphosphate kinase: ak9.
3. UTP => CTP. ATP + UTP + Ammonia <=> ADP + Orthophosphate + CTP (R00571, EC 6.3.4.2). Catalysed by CTP synthase: ctps1a (130196610), ctps1b (130212782). Alternatively: ATP + UTP + L-Glutamine + H2O <=> ADP + Orthophosphate + CTP + L-Glutamate (R00573, EC 6.3.4.2). Catalysed by CTP synthase: ctps1a, ctps1b.
4. CTP <=> CDP. ATP + CDP <=> ADP + CTP (R00570, EC 2.7.4.6). Catalysed by nucleoside-diphosphate kinase: 130188157, nme3, nme4, nme7, nme6, 130203150; adenylate/nucleoside-diphosphate kinase: ak9.

## Reaction sequence 7
1. GMP => Guanosine. GMP + H2O <=> Guanosine + Orthophosphate (R01227, EC 3.1.3.5). Catalysed by 5'-nucleotidase: nt5c2b, 130194640, nt5c1aa, 130202002, 130202486, 130203655, nt5c2l1, 130206977; 5'-nucleotidase: nt5e.
2. Guanosine <=> Guanine. Guanosine + Orthophosphate <=> Guanine + alpha-D-Ribose 1-phosphate (R02147, EC 2.4.2.1). Catalysed by purine-nucleoside phosphorylase: pnp5b, pnp6, pnp4a, pnp5a, pnp4b; purine-nucleoside/S-methyl-5'-thioadenosine phosphorylase / adenosine deaminase: lacc1.
3. Guanine => Xanthine. Guanine + H2O <=> Xanthine + Ammonia (R01676, EC 3.5.4.3). Catalysed by guanine deaminase: 130196162, 130196916.
4. Xanthine => Urate. Reaction R02103 (xdh), as in step 7 of reaction sequence 2. Alternatively: Reaction R02107 (xdh), as in step 7 of reaction sequence 2.

## Further reactions
* ADP => AMP. ADP + H2O <=> AMP + Orthophosphate (R00122, EC 3.6.1.5). Catalysed by apyrase: entpd1 (130204142), 130213526.
* Adenine <=> AMP. AMP + Diphosphate <=> Adenine + 5-Phospho-alpha-D-ribose 1-diphosphate (R00190, EC 2.4.2.7). Catalysed by adenine phosphoribosyltransferase: aprt (130207441).
* Hypoxanthine => IMP. IMP + Diphosphate <=> Hypoxanthine + 5-Phospho-alpha-D-ribose 1-diphosphate (R01132, EC 2.4.2.8). Catalysed by hypoxanthine phosphoribosyltransferase: hprt1l (130195870), hprt1 (130210018).
* GDP => GMP. GDP + H2O <=> GMP + Orthophosphate (R00328, EC 3.6.1.5, 3.6.1.6). Catalysed by apyrase: entpd1, 130213526; ectonucleoside triphosphate diphosphohydrolase 5/6: entpd5a (130201709), 130202667, entpd6 (130209067); soluble calcium-activated nucleotidase 1: cant1a (130189321), cant1b (130190708); ectonucleoside triphosphate diphosphohydrolase 4: entpd4 (130196161), 130196167.
* GMP => IMP. IMP + Ammonia + NADP+ <=> GMP + NADPH + H+ (R01134, EC 1.7.1.7). Catalysed by GMP reductase: gmpr2 (130211653).
* Deoxyguanosine => dGMP. ATP + Deoxyguanosine <=> ADP + dGMP (R01967, EC 2.7.1.113). Catalysed by deoxycitidine/deoxyadenosine/deoxyguanosine kinase: dck (130206434); deoxyguanosine kinase: 130196487.
* dGMP => Deoxyguanosine. dGMP + H2O <=> Deoxyguanosine + Orthophosphate (R01968, EC 3.1.3.5, 3.1.3.89). Catalysed by 5'-nucleotidase: nt5c2b, 130194640, nt5c1aa, 130202002, 130202486, 130203655, nt5c2l1, 130206977; 5'-deoxynucleotidase: hddc2 (130202847); 5'-nucleotidase: nt5e.
* Deoxyguanosine <=> Guanine. Deoxyguanosine + Orthophosphate <=> Guanine + 2-Deoxy-D-ribose 1-phosphate (R01969, EC 2.4.2.1). Catalysed by purine-nucleoside phosphorylase: pnp5b, pnp6, pnp4a, pnp5a, pnp4b.
* Guanine => GMP. GMP + Diphosphate <=> Guanine + 5-Phospho-alpha-D-ribose 1-diphosphate (R01229, EC 2.4.2.8). Catalysed by hypoxanthine phosphoribosyltransferase: hprt1l, hprt1.
* dGMP <=> dGDP. ATP + dGMP <=> ADP + dGDP (R02090, EC 2.7.4.8). Catalysed by guanylate kinase: guk1a.
* CDP => CMP. CDP + H2O <=> CMP + Orthophosphate (R00514, EC 3.6.1.5). Catalysed by apyrase: entpd1, 130213526.
* UMP => Uridine. UMP + H2O <=> Uridine + Orthophosphate (R00963, EC 3.1.3.5). Catalysed by 5'-nucleotidase: nt5c2b, 130194640, nt5c1aa, 130202002, 130202486, 130203655, nt5c2l1, 130206977; 5'-nucleotidase: nt5e.
* Uridine => UMP. ATP + Uridine <=> ADP + UMP (R00964, EC 2.7.1.48). Catalysed by uridine kinase: 130193986, uck2b (130197779), uckl1b (130199234), uckl1a (130199468), si:ch211-243j20.2 (130202163), uck1 (130204879).
* Uridine => UMP. GTP + Uridine <=> GDP + UMP (R00968, EC 2.7.1.48). Catalysed by uridine kinase: 130193986, uck2b, uckl1b, uckl1a, si:ch211-243j20.2, uck1.
* Uridine <=> Uracil. Uridine + Orthophosphate <=> Uracil + alpha-D-Ribose 1-phosphate (R01876, EC 2.4.2.3). Catalysed by uridine phosphorylase: upp2 (130200016), upp1 (130213259).
* CMP => Cytidine. CMP + H2O <=> Cytidine + Orthophosphate (R00511, EC 3.1.3.5, 3.1.3.91). Catalysed by 5'-nucleotidase: nt5c2b, 130194640, nt5c1aa, 130202002, 130202486, 130203655, nt5c2l1, 130206977; 5'-nucleotidase: nt5e; 7-methylguanosine nucleotidase: nt5c3a (130187960), 130188634.
* Cytidine => CMP. ATP + Cytidine <=> ADP + CMP (R00513, EC 2.7.1.48). Catalysed by uridine kinase: 130193986, uck2b, uckl1b, uckl1a, si:ch211-243j20.2, uck1.
* CMP <=> CDP. ATP + CMP <=> ADP + CDP (R00512, EC 2.7.4.14). Catalysed by UMP-CMP kinase: cmpk1; UMP-CMP kinase 2, mitochondrial: cmpk2.
* Cytidine => CMP. GTP + Cytidine <=> GDP + CMP (R00517, EC 2.7.1.48). Catalysed by uridine kinase: 130193986, uck2b, uckl1b, uckl1a, si:ch211-243j20.2, uck1.
* Cytidine => Uridine. Cytidine + H2O <=> Uridine + Ammonia (R01878, EC 3.5.4.5). Catalysed by cytidine deaminase: zgc:103586 (130211692).
* dCTP => dCMP. dCTP + H2O <=> dCMP + Diphosphate (R01668, EC 3.6.1.12). Catalysed by dCTP diphosphatase: dctpp1 (130190090).
* dCMP => dUMP. dCMP + H2O <=> dUMP + Ammonia (R01663, EC 3.5.4.12). Catalysed by dCMP deaminase: dctd (130190068).
* dUMP => dUDP. ATP + dUMP <=> ADP + dUDP (R02098, EC 2.7.4.9). Catalysed by dTMP kinase: dtymk.
* dUMP => Deoxyuridine. dUMP + H2O <=> Deoxyuridine + Orthophosphate (R02102, EC 3.1.3.5, 3.1.3.89). Catalysed by 5'-nucleotidase: nt5c2b, 130194640, nt5c1aa, 130202002, 130202486, 130203655, nt5c2l1, 130206977; 5'-deoxynucleotidase: hddc2; 5'-nucleotidase: nt5e.
* Deoxyuridine => dUMP. ATP + Deoxyuridine <=> ADP + dUMP (R02099, EC 2.7.1.21). Catalysed by thymidine kinase: tk1 (130190710), tk2 (130206880).
* dCMP => Deoxycytidine. dCMP + H2O <=> Deoxycytidine + Orthophosphate (R01664, EC 3.1.3.5, 3.1.3.89). Catalysed by 5'-nucleotidase: nt5c2b, 130194640, nt5c1aa, 130202002, 130202486, 130203655, nt5c2l1, 130206977; 5'-deoxynucleotidase: hddc2; 5'-nucleotidase: nt5e.
* Deoxycytidine => dCMP. ATP + Deoxycytidine <=> ADP + dCMP (R01666, EC 2.7.1.74). Catalysed by deoxycitidine/deoxyadenosine/deoxyguanosine kinase: dck.
* dCMP <=> dCDP. ATP + dCMP <=> ADP + dCDP (R01665, EC 2.7.4.14). Catalysed by UMP-CMP kinase: cmpk1; UMP-CMP kinase 2, mitochondrial: cmpk2.
* Deoxycytidine => Deoxyuridine. Deoxycytidine + H2O <=> Deoxyuridine + Ammonia (R02485, EC 3.5.4.5). Catalysed by cytidine deaminase: zgc:103586.
* dTMP => Thymidine. dTMP + H2O <=> Thymidine + Orthophosphate (R01569, EC 3.1.3.5, 3.1.3.89). Catalysed by 5'-nucleotidase: nt5c2b, 130194640, nt5c1aa, 130202002, 130202486, 130203655, nt5c2l1, 130206977; 5'-deoxynucleotidase: hddc2; 5'-nucleotidase: nt5e.
* Thymidine => dTMP. ATP + Thymidine <=> ADP + dTMP (R01567, EC 2.7.1.21). Catalysed by thymidine kinase: tk1, tk2.
* Thymidine <=> Thymine. Thymidine + Orthophosphate <=> Thymine + 2-Deoxy-D-ribose 1-phosphate (R01570, EC 2.4.2.4). Catalysed by thymidine phosphorylase: tymp (130200374).
* dTDP => dTMP. dTDP + H2O <=> dTMP + Orthophosphate (R02092, EC 3.6.1.5). Catalysed by apyrase: entpd1, 130213526.
* dTTP => dTDP. dTTP + H2O <=> dTDP + Orthophosphate (R02095, EC 3.6.1.5). Catalysed by apyrase: entpd1, 130213526.
* dTTP => dTMP. dTTP + H2O <=> dTMP + Diphosphate (R11323, EC 3.6.1.9, 3.6.1.-). Catalysed by ectonucleotide pyrophosphatase/phosphodiesterase family member 1/3: enpp1 (130202531), 130212017; putative bifunctional nucleoside triphosphate pyrophosphatase / methyltransferase: asmtl (130203200).
* Adenosine <=> AMP. ATP + Adenosine <=> ADP + AMP (R00185, EC 2.7.1.20). Catalysed by adenosine kinase: adkb (130203811), adka (130207615).
* Adenosine <=> Adenine. Adenosine + Orthophosphate <=> Adenine + alpha-D-Ribose 1-phosphate (R01561, EC 2.4.2.1). Catalysed by purine-nucleoside phosphorylase: pnp5b, pnp6, pnp4a, pnp5a, pnp4b; purine-nucleoside/S-methyl-5'-thioadenosine phosphorylase / adenosine deaminase: lacc1.
* Xanthine => Xanthosine 5'-phosphate. Xanthosine 5'-phosphate + Diphosphate <=> Xanthine + 5-Phospho-alpha-D-ribose 1-diphosphate (R02142, EC 2.4.2.8). Catalysed by hypoxanthine phosphoribosyltransferase: hprt1l, hprt1.
* Xanthosine 5'-phosphate => Xanthosine. Xanthosine 5'-phosphate + H2O <=> Xanthosine + Orthophosphate (R02719, EC 3.1.3.5). Catalysed by 5'-nucleotidase: nt5c2b, 130194640, nt5c1aa, 130202002, 130202486, 130203655, nt5c2l1, 130206977; 5'-nucleotidase: nt5e.
* Xanthosine <=> Xanthine. Xanthosine + Orthophosphate <=> Xanthine + alpha-D-Ribose 1-phosphate (R02297, EC 2.4.2.1). Catalysed by purine-nucleoside phosphorylase: pnp5b, pnp6, pnp4a, pnp5a, pnp4b.
* ATP => ADP. ATP + H2O <=> ADP + Orthophosphate (R00086, EC 3.6.1.15, 3.6.1.5, 3.6.1.-). Catalysed by adenosinetriphosphatase: 130196341, entpd2b (130205251); apyrase: entpd1, 130213526; nucleoside-triphosphatase: ntpcr (130207151).
* ATP => AMP. ATP + H2O <=> AMP + Diphosphate (R00087, EC 3.6.1.9). Catalysed by ectonucleotide pyrophosphatase/phosphodiesterase family member 1/3: enpp1, 130212017.
* GTP => GDP. GTP + H2O <=> GDP + Orthophosphate (R00335, EC 3.6.1.5). Catalysed by apyrase: entpd1, 130213526.
* GTP => GMP. GTP + H2O <=> GMP + Diphosphate (R00426, EC 3.6.1.9). Catalysed by ectonucleotide pyrophosphatase/phosphodiesterase family member 1/3: enpp1, 130212017.
* UTP => UDP. UTP + H2O <=> UDP + Orthophosphate (R00159, EC 3.6.1.5). Catalysed by apyrase: entpd1, 130213526.
* UTP => UMP. UTP + H2O <=> UMP + Diphosphate (R00662, EC 3.6.1.9, 3.6.1.-). Catalysed by ectonucleotide pyrophosphatase/phosphodiesterase family member 1/3: enpp1, 130212017; putative bifunctional nucleoside triphosphate pyrophosphatase / methyltransferase: asmtl.
* CTP => CMP. CTP + H2O <=> CMP + Diphosphate (R00515, EC 3.6.1.9, 3.6.1.-). Catalysed by ectonucleotide pyrophosphatase/phosphodiesterase family member 1/3: enpp1, 130212017; putative bifunctional nucleoside triphosphate pyrophosphatase / methyltransferase: asmtl.
* CTP => CDP. CTP + H2O <=> CDP + Orthophosphate (R00569, EC 3.6.1.5). Catalysed by apyrase: entpd1, 130213526.
* XTP => Xanthosine 5'-phosphate. XTP + H2O <=> Xanthosine 5'-phosphate + Diphosphate (R02720, EC 3.6.1.66). Catalysed by XTP/dITP diphosphohydrolase: itpa (130194504).
* dIDP <=> dITP. ATP + dIDP <=> ADP + dITP (R03530, EC 2.7.4.6). Catalysed by nucleoside-diphosphate kinase: 130188157, nme3, nme4, nme7, nme6, 130203150; adenylate/nucleoside-diphosphate kinase: ak9.
* dITP => 2'-Deoxyinosine 5'-phosphate. dITP + H2O <=> 2'-Deoxyinosine 5'-phosphate + Diphosphate (R03531, EC 3.6.1.66). Catalysed by XTP/dITP diphosphohydrolase: itpa.
* 2'-Deoxyinosine 5'-phosphate => Deoxyinosine. 2'-Deoxyinosine 5'-phosphate + H2O <=> Deoxyinosine + Orthophosphate (R12958, EC 3.1.3.5, 3.1.3.89). Catalysed by 5'-nucleotidase: nt5c2b, 130194640, nt5c1aa, 130202002, 130202486, 130203655, nt5c2l1, 130206977; 5'-deoxynucleotidase: hddc2; 5'-nucleotidase: nt5e.
* Deoxyinosine <=> Hypoxanthine. Deoxyinosine + Orthophosphate <=> Hypoxanthine + 2-Deoxy-D-ribose 1-phosphate (R02748, EC 2.4.2.1). Catalysed by purine-nucleoside phosphorylase: pnp5b, pnp6, pnp4a, pnp5a, pnp4b.
* dIDP => 2'-Deoxyinosine 5'-phosphate. dIDP + H2O <=> 2'-Deoxyinosine 5'-phosphate + Orthophosphate (R10235, EC 3.6.1.64). Catalysed by U8 snoRNA-decapping enzyme: zgc:103759 (130198938).
* ITP => IDP. ITP + H2O <=> IDP + Orthophosphate (R00719, EC 3.6.1.5). Catalysed by apyrase: entpd1, 130213526.
* IDP <=> ITP. ATP + IDP <=> ADP + ITP (R00722, EC 2.7.4.6). Catalysed by nucleoside-diphosphate kinase: 130188157, nme3, nme4, nme7, nme6, 130203150; adenylate/nucleoside-diphosphate kinase: ak9.
* IDP => IMP. IDP + H2O <=> IMP + Orthophosphate (R00961, EC 3.6.1.5, 3.6.1.6, 3.6.1.64). Catalysed by apyrase: entpd1, 130213526; ectonucleoside triphosphate diphosphohydrolase 5/6: entpd5a, 130202667, entpd6; soluble calcium-activated nucleotidase 1: cant1a, cant1b; ectonucleoside triphosphate diphosphohydrolase 4: entpd4, 130196167; U8 snoRNA-decapping enzyme: zgc:103759.
* dAMP <=> dADP. ATP + dAMP <=> ADP + dADP (R01547, EC 2.7.4.3). Catalysed by adenylate kinase: ak4, ak2, 130196777, ak8, ak5, ak7a, ak1; adenylate kinase: ak6; adenylate/nucleoside-diphosphate kinase: ak9.
* dAMP => Deoxyadenosine. dAMP + H2O <=> Deoxyadenosine + Orthophosphate (R02088, EC 3.1.3.5, 3.1.3.89). Catalysed by 5'-nucleotidase: nt5c2b, 130194640, nt5c1aa, 130202002, 130202486, 130203655, nt5c2l1, 130206977; 5'-deoxynucleotidase: hddc2; 5'-nucleotidase: nt5e.
* Deoxyadenosine => dAMP. ATP + Deoxyadenosine <=> ADP + dAMP (R02089, EC 2.7.1.76). Catalysed by deoxycitidine/deoxyadenosine/deoxyguanosine kinase: dck.
* Deoxyadenosine => Deoxyinosine. Deoxyadenosine + H2O <=> Deoxyinosine + Ammonia (R02556, EC 3.5.4.4). Catalysed by adenosine deaminase: ada; adenosine deaminase CECR1: ada2a, ada2b.
* Deoxyadenosine <=> Adenine. Deoxyadenosine + Orthophosphate <=> Adenine + 2-Deoxy-D-ribose 1-phosphate (R02557, EC 2.4.2.1). Catalysed by purine-nucleoside phosphorylase: pnp5b, pnp6, pnp4a, pnp5a, pnp4b.

Name of this pathway: Nucleotide metabolism - Pseudoliparis swirei (Mariana hadal snailfish)
KEGG pathway pswi01232
Class: Pathway map

## Modules complete in this genome
* Adenine ribonucleotide biosynthesis, IMP => ADP,ATP (M00049)
* Guanine ribonucleotide biosynthesis, IMP => GDP,GTP (M00050)
* Pyrimidine ribonucleotide biosynthesis, UMP => UDP/UTP,CDP/CTP (M00052)
* Deoxyribonucleotide biosynthesis, ADP/GDP/CDP/UDP => dATP/dGTP/dCTP/dUTP (M00053)
* Pyrimidine deoxyribonucleotide biosynthesis, UDP => dTTP (M00938)
* Guanine ribonucleotide degradation, GMP => Urate (M00959)
* Adenine ribonucleotide degradation, AMP => Urate (M00958)
